# C5-Branched dibasic acid metabolism - Pectobacterium atrosepticum SCRI1043
KEGG pathway eca00660
Organism: Pectobacterium atrosepticum SCRI1043 (Prokaryotes > Bacteria > Enterobacteria > Pectobacterium)
Derived from the reference map by orthology, which does not show that the pathway is active here.
Class: Metabolism > Carbohydrate metabolism

Isoleucine biosynthesis, pyruvate => 2-oxobutanoate (module M00535, partly present)
1) Pyruvate => (R)-2-Methylmalate. Reaction R07399. No gene is listed for this step.
2) (R)-2-Methylmalate <=> 2-Methylmaleate. (R)-2-Methylmalate <=> 2-Methylmaleate + H2O (R03896, EC 4.2.1.35). Catalysed by 3-isopropylmalate/(R)-2-methylmalate dehydratase large subunit: leuC (ECA3833); 3-isopropylmalate/(R)-2-methylmalate dehydratase small subunit: leuD (ECA3834).
3) 2-Methylmaleate <=> D-erythro-3-Methylmalate. 2-Methylmaleate + H2O <=> D-erythro-3-Methylmalate (R03898, EC 4.2.1.35). Catalysed by 3-isopropylmalate/(R)-2-methylmalate dehydratase large subunit: leuC; 3-isopropylmalate/(R)-2-methylmalate dehydratase small subunit: leuD.
4) D-erythro-3-Methylmalate <=> 2-Oxobutanoate. 2-Oxobutanoate + CO2 + NADH + H+ <=> D-erythro-3-Methylmalate + NAD+ (R00994, EC 1.1.1.85). Catalysed by 3-isopropylmalate dehydrogenase: leuB (ECA3832).

Further reactions
* Pyruvate => (S)-2-Acetolactate. (S)-2-Acetolactate + CO2 <=> 2 Pyruvate (R00226, EC 2.2.1.6). Catalysed by acetolactate synthase I/II/III large subunit: ilvG (ECA4229), ilvI (ECA3829), ilvB (ECA3848), budB (ECA0741), ECA1426; acetolactate synthase I/III small subunit: ilvH (ECA3828), ilvN (ECA3849); acetolactate synthase II small subunit: ilvM (ECA4228).
* (S)-2-Acetolactate => (R)-Acetoin. (S)-2-Acetolactate <=> (R)-Acetoin + CO2 (R02948, EC 4.1.1.5). Catalysed by acetolactate decarboxylase: budA (ECA0740).
* Itaconate <=> Itaconyl-CoA. ATP + Itaconate + CoA <=> ADP + Orthophosphate + Itaconyl-CoA (R02404, EC 6.2.1.5). Catalysed by succinyl-CoA synthetase alpha subunit: sucD (ECA1364); succinyl-CoA synthetase beta subunit: sucC (ECA1363).
